Path2Models BMID000000140572: Carbon fixation in photosynthetic organisms
Organism: Dehalogenimonas lykanthroporepellens (strain ATCC BAA-1523 / JCM 15061 / BL-DC-9)
16 reactions and 20 genes.
The model assigns no subsystems; reactions are grouped by the KEGG pathway of their KEGG reaction, so a group may be only a fragment of its pathway. Arrows are two-way because the pipeline did not curate directions.

1. D-fructose-1,6-bisphosphate D-glyceraldehyde-3-phosphate-lyase (glycerone-phosphate-forming) (MNXR2184_i), EC 4.1.2.13
   D-fructofuranose 1,6-bisphosphate(4-) <-> D-glyceraldehyde 3-phosphate + glycerone phosphate  (intracellular)
   Genes: Dehly_1005

2. D-glyceraldehyde-3-phosphate:NAD+ oxidoreductase (phosphorylating) (MNXR2549_i), EC 1.2.1.12, 1.2.1.13, 1.2.1.59
   H(+) + NADH(2-) + 3-phosphonato-D-glyceroyl phosphate(4-) <-> D-glyceraldehyde 3-phosphate + NAD(+) + phosphate  (intracellular)
   Genes: Dehly_0863 or Dehly_0804 or MetaCyc_GH8P_898_MONOMER

3. D-glyceraldehyde-3-phosphate aldose-ketose-isomerase (MNXR5115_i), EC 5.3.1.1
   glycerone phosphate <-> D-glyceraldehyde 3-phosphate  (intracellular)
   Genes: Dehly_0699 or MetaCyc_GH8P_724_MONOMER

4. D-glyceraldehyde-3-phosphate:NADP+ oxidoreductase (phosphorylating) (MNXR2550_i), EC 1.2.1.13, 1.2.1.59
   H(+) + 3-phosphonato-D-glyceroyl phosphate(4-) + NADPH <-> NADP(+) + D-glyceraldehyde 3-phosphate + phosphate  (intracellular)
   Genes: Dehly_0804 or Dehly_0863 or MetaCyc_GH8P_833_MONOMER

5. Sedoheptulose-7-phosphate:D-glyceraldehyde-3-phosphate glycolaldehyde transferase (MNXR56324_i), EC 2.2.1.1
   sedoheptulose 7-phosphate(2-) + D-glyceraldehyde 3-phosphate <-> D-xylulose 5-phosphate(2-) + D-ribose 5-phosphate  (intracellular)
   Genes: Dehly_0592 or MetaCyc_GH8P_610_MONOMER

6. D-ribose-5-phosphate aldose-ketose-isomerase (MNXR55894_i), EC 5.3.1.20, 5.3.1.6
   D-ribulose 5-phosphate(2-) <-> D-ribose 5-phosphate  (intracellular)
   Genes: Dehly_0591 or Dehly_0664 or MetaCyc_GH8P_688_MONOMER

7. D-Ribulose-5-phosphate 3-epimerase (MNXR4653_i), EC 5.1.3.1
   D-xylulose 5-phosphate(2-) <-> D-ribulose 5-phosphate(2-)  (intracellular)
   Genes: Dehly_0590 or MetaCyc_GH8P_608_MONOMER

8. D-Fructose 6-phosphate:D-glyceraldehyde-3-phosphate glycolaldehyde transferase (MNXR35646_i), EC 2.2.1.1
   D-xylulose 5-phosphate(2-) + D-erythrose 4-phosphate(2-) <-> D-glyceraldehyde 3-phosphate + beta-D-fructofuranose 6-phosphate(2-)  (intracellular)
   Genes: Dehly_0592 or MetaCyc_GH8P_610_MONOMER

9. D-Fructose-1,6-bisphosphate 1-phosphohydrolase (MNXR39683_i), EC 3.1.3.11
   H2O + D-fructofuranose 1,6-bisphosphate(4-) <-> beta-D-fructofuranose 6-phosphate(2-) + phosphate  (intracellular)
   Genes: Dehly_1005 or Dehly_0918 or MetaCyc_GH8P_975_MONOMER

10. (S)-malate:NADP+ oxidoreductase (MNXR3468_i), EC 1.1.1.299, 1.1.1.82
   H(+) + oxaloacetate + NADPH <-> NADP(+) + (S)-malate  (intracellular)
   Genes: Dehly_0359 or MetaCyc_GH8P_368_MONOMER

11. (S)-malate:NAD+ oxidoreductase (MNXR3464_i), EC 1.1.1.299, 1.1.1.37, 1.1.1.38
   H(+) + NADH(2-) + oxaloacetate <-> NAD(+) + (S)-malate  (intracellular)
   Genes: Dehly_0359

12. (S)-malate:NAD+ oxidoreductase (decarboxylating) (MNXR3470_i), EC 1.1.1.38, 1.1.1.39, 1.1.1.40, 4.1.1.3
   NAD(+) + (S)-malate <-> NADH(2-) + CO(2) + pyruvate  (intracellular)
   Genes: MetaCyc_GH8P_368_MONOMER

13. ATP:oxaloacetate carboxy-lyase (transphosphorylating;phosphoenolpyruvate-forming) (MNXR4383_i), EC 4.1.1.49
   CO(2) + ADP + phosphoenolpyruvate <-> ATP + oxaloacetate  (intracellular)

14. (S)-Malate:NADP+ oxidoreductase(oxaloacetate-decarboxylating) (MNXR3471_i), EC 1.1.1.38, 1.1.1.39, 1.1.1.40, 4.1.1.3
   CO(2) + pyruvate + NADPH <-> NADP(+) + (S)-malate  (intracellular)
   Genes: MetaCyc_GH8P_368_MONOMER

15. Sedoheptulose 1,7-bisphosphate D-glyceraldehyde-3-phosphate-lyase (MNXR2186_i), EC 4.1.2.-, 4.1.2.13
   D-erythrose 4-phosphate(2-) + glycerone phosphate <-> sedoheptulose 1,7-bisphosphate(4-)  (intracellular)
   Genes: Dehly_1005

16. ATP:3-phospho-D-glycerate 1-phosphotransferase (MNXR4189_i), EC 2.7.2.3
   3-phosphonato-D-glyceroyl phosphate(4-) + ADP <-> 3-phospho-D-glycerate + ATP  (intracellular)
   Genes: Dehly_0701 or MetaCyc_GH8P_726_MONOMER

Genes: Dehly_1005, Dehly_0863, Dehly_0804, MetaCyc_GH8P_898_MONOMER, Dehly_0699, MetaCyc_GH8P_724_MONOMER, Dehly_0918, MetaCyc_GH8P_975_MONOMER, Dehly_0701, MetaCyc_GH8P_726_MONOMER, MetaCyc_GH8P_833_MONOMER, Dehly_0359, Dehly_0592, MetaCyc_GH8P_610_MONOMER, Dehly_0591, Dehly_0664, MetaCyc_GH8P_688_MONOMER, Dehly_0590, MetaCyc_GH8P_608_MONOMER, MetaCyc_GH8P_368_MONOMER